One subsystem of AGORA2 Lactobacillus casei A2 362, a genome-scale metabolic model of Lactobacillus casei A2 362, version 2.01: 3 reactions and 5 genes.
Reactions are grouped by the subsystem they have in other AGORA2 strains.

reaction | equation | compartment | EC | gene rule | PMID
7alpha,12alpha-dihydroxy-3-oxochol-4-enoate hydro-lyase | 7alpha,12alpha-Dihydroxy-3-oxochol-4-enoate ⇌ H2O + 12alpha-Hydroxy-3-oxochola-4,6-dienoate | cytoplasm | - | WP_003578316.1 | -
Glycodeoxycholate hydrolysis by bile salt hydrolase (EC 3.5.1.24) | Glycodeoxycholic Acid + H2O → deoxycholic acid + Glycine + H+ | extracellular | - | WP_003582517.1 or WP_003577710.1 or WP_003579266.1 or LCA2362_RS0108890 | -
Taurodeoxycholate hydrolysis by bile salt hydrolase (EC 3.5.1.24) | H2O + Taurodeoxycholic acid → deoxycholic acid + Taurine | extracellular | - | WP_003579266.1 or LCA2362_RS0108890 or WP_003582517.1 or WP_003577710.1 | -

Genes: WP_003578316.1, WP_003582517.1, WP_003577710.1, WP_003579266.1, LCA2362_RS0108890

Subsystem: Bile acid metabolism